Cardiolipin Biosynthesis CL(16:0/19:0/19:0/19:0) (SMP0206807)

Organism: Homo sapiens
Category: Metabolite Pathway / Metabolic

Reactions among these elements:
1. Dihydroxyacetone phosphate + NADH => Glycerol 3-phosphate + NAD; enzyme: Glycerol-3-phosphate dehydrogenase [NAD(+)], cytoplasmic (GPD1)

Proteins:
Glycerol-3-phosphate dehydrogenase [NAD(+)], cytoplasmic (GPD1, P21695); 1-Acyl-sn-glycerol-3-phosphate acyltransferase epsilon (AGPAT5, Q9NUQ2); Phosphatidate cytidylyltransferase 2 (CDS2, O95674); CDP-diacylglycerol--glycerol-3-phosphate 3-phosphatidyltransferase, mitochondrial (PGS1, Q32NB8); Phosphatidylglycerophosphatase and protein-tyrosine phosphatase 1 (PTPMT1, Q8WUK0); Cardiolipin synthase (CRLS1, Q9UJA2); Glycerol-3-phosphate acyltransferase

Genes in the diagram:
GPAM

Metabolites:
CDP-DG(19:0/19:0); Coenzyme A; Cytidine monophosphate; Cytidine triphosphate; Dihydroxyacetone phosphate; Glycerol 3-phosphate; Hydrogen Ion; LysoPA(16:0/0:0); NAD; NADH; Nonadecanoyl-CoA; PG(16:0/16:0); PGP(16:0/19:0); Phosphate; Pyrophosphate; Water

Description:
Cardiolipin (CL) is an important component of the inner mitochondrial membrane where it constitutes about 20% of the total lipid composition. It is essential for the optimal function of numerous enzymes that are involved in mitochondrial energy metabolism (Wikipedia). Cardiolipin biosynthesis occurs mainly in the mitochondria, but there also exists an alternative synthesis route for CDP-diacylglycerol that takes place in the endoplasmic reticulum. This second route may supplement this pathway. All membrane-localized enzymes are coloured dark green in the image. First, dihydroxyacetone phosphate (or glycerone phosphate) from glycolysis is used by the cytosolic enzyme glycerol-3-phosphate dehydrogenase [NAD(+)] to synthesize sn-glycerol 3-phosphate. Second, the mitochondrial outer membrane enzyme glycerol-3-phosphate acyltransferase esterifies an acyl-group to the sn-1 position of sn-glycerol 3-phosphate to form 1-acyl-sn-glycerol 3-phosphate (lysophosphatidic acid or LPA). Third, the enzyme 1-acyl-sn-glycerol-3-phosphate acyltransferase converts LPA into phosphatidic acid (PA or 1,2-diacyl-sn-glycerol 3-phosphate) by esterifying an acyl-group to the sn-2 position of the glycerol backbone. PA is then transferred to the inner mitochondrial membrane to continue cardiolipin synthesis. Fourth, magnesium-dependent phosphatidate cytidylyltransferase catalyzes the conversion of PA into CDP-diacylglycerol. Fifth, CDP-diacylglycerol--glycerol-3-phosphate 3-phosphatidyltransferase synthesizes phosphatidylglycerophosphate (PGP). Sixth, phosphatidylglycerophosphatase and protein-tyrosine phosphatase dephosphorylates PGP to form phosphatidylglycerol (PG). Last, cardiolipin synthase catalyzes the synthesis of cardiolipin by transferring a phosphatidyl group from a second CDP-diacylglycerol to PG. It requires a divalent metal cation cofactor.

References:
PMID 16678169, PMID 21173190, PMID 22409430, PMID 16460752, PMID 24549054, PMID 7772607, PMID 14702039, PMID 17974005